Cardiolipin Biosynthesis CL(i-13:0/a-13:0/i-24:0/i-13:0)[rac] (SMP0409193)

Organism: Mus musculus
Category: Metabolite Pathway / Metabolic

Summary
Cardiolipin (CL) is an important component of the inner mitochondrial membrane where it constitutes about 20% of the total lipid composition. It is essential for the optimal function of numerous enzymes that are involved in mitochondrial energy metabolism (Wikipedia). Cardiolipin biosynthesis occurs mainly in the mitochondria, but there also exists an alternative synthesis route for CDP-diacylglycerol that takes place in the endoplasmic reticulum. This second route may supplement this pathway. All membrane-localized enzymes are coloured dark green in the image. First, dihydroxyacetone phosphate (or glycerone phosphate) from glycolysis is used by the cytosolic enzyme glycerol-3-phosphate dehydrogenase [NAD(+)] to synthesize sn-glycerol 3-phosphate. Second, the mitochondrial outer membrane enzyme glycerol-3-phosphate acyltransferase esterifies an acyl-group to the sn-1 position of sn-glycerol 3-phosphate to form 1-acyl-sn-glycerol 3-phosphate (lysophosphatidic acid or LPA). Third, the enzyme 1-acyl-sn-glycerol-3-phosphate acyltransferase converts LPA into phosphatidic acid (PA or 1,2-diacyl-sn-glycerol 3-phosphate) by esterifying an acyl-group to the sn-2 position of the glycerol backbone. PA is then transferred to the inner mitochondrial membrane to continue cardiolipin synthesis. Fourth, magnesium-dependent phosphatidate cytidylyltransferase catalyzes the conversion of PA into CDP-diacylglycerol. Fifth, CDP-diacylglycerol--glycerol-3-phosphate 3-phosphatidyltransferase synthesizes phosphatidylglycerophosphate (PGP). Sixth, phosphatidylglycerophosphatase and protein-tyrosine phosphatase dephosphorylates PGP to form phosphatidylglycerol (PG). Last, cardiolipin synthase catalyzes the synthesis of cardiolipin by transferring a phosphatidyl group from a second CDP-diacylglycerol to PG. It requires a divalent metal cation cofactor.

Reactions among these elements
1. Dihydroxyacetone phosphate + NADH => Glycerol 3-phosphate + NAD; enzyme: Glycerol-3-phosphate dehydrogenase [NAD(+)], cytoplasmic (Gpd1)
2. Isotridecanoyl-CoA + Glycerol 3-phosphate => Coenzyme A + LysoPA(i-13:0/0:0); enzyme: Glycerol-3-phosphate acyltransferase
3. LysoPA(i-13:0/0:0) + Anteisotridecanoyl-CoA => PA(i-13:0/a-13:0) + Coenzyme A; enzyme: 1-Acyl-sn-glycerol-3-phosphate acyltransferase epsilon
4. Cytidine triphosphate + PA(i-13:0/a-13:0) => Pyrophosphate + CDP-DG(i-13:0/a-13:0); enzyme: Phosphatidate cytidylyltransferase 2
5. CDP-DG(i-13:0/a-13:0) + Glycerol 3-phosphate => PGP(i-13:0/a-13:0) + Cytidine monophosphate; enzyme: CDP-diacylglycerol--glycerol-3-phosphate 3-phosphatidyltransferase, mitochondrial

Proteins
Glycerol-3-phosphate dehydrogenase [NAD(+)], cytoplasmic (Gpd1, P13707); Glycerol-3-phosphate dehydrogenase [NAD(+)], cytoplasmic (Gpd1, Q5DTS5); 1-Acyl-sn-glycerol-3-phosphate acyltransferase epsilon (Agpat5, Q9D1E8); 1-acyl-sn-glycerol-3-phosphate acyltransferase epsilon (Agpat5, Q8CGN6); Phosphatidate cytidylyltransferase 2 (Cds2, Q99L43); Phosphatidate cytidylyltransferase 2 (Cds2, Q6NSU1); CDP-diacylglycerol--glycerol-3-phosphate 3-phosphatidyltransferase, mitochondrial (Pgs1, Q8BHF7); CDP-diacylglycerol--glycerol-3-phosphate 3-phosphatidyltransferase, mitochondrial (Pgs1, Q8R4R7); Phosphatidylglycerophosphatase and protein-tyrosine phosphatase 1 (Ptpmt1, Q66GT5); Phosphatidylglycerophosphatase and protein-tyrosine phosphatase 1 (Ptpmt1, Q9D622); Glycerol-3-phosphate acyltransferase; Cardiolipin synthase

Genes in the diagram
Gpam, Crls1

Metabolites
Anteisotridecanoyl-CoA; CDP-DG(i-13:0/a-13:0); CDP-DG(i-24:0/i-13:0); Coenzyme A; Cytidine monophosphate; Cytidine triphosphate; Dihydroxyacetone phosphate; Glycerol 3-phosphate; Hydrogen Ion; Isotridecanoyl-CoA; LysoPA(i-13:0/0:0); NAD; NADH; PA(i-13:0/a-13:0); PG(16:0/16:0); PGP(i-13:0/a-13:0); Phosphate; Pyrophosphate; Water

References
PMID 3027100, PMID 3755721, PMID 3015943, PMID 1721057, PMID 16682971, PMID 16141072